One subsystem of Path2Models BMID000000141492, a genome-scale metabolic model of Anaeromyxobacter sp. (strain K): 17 reactions and 34 genes.
The model assigns no subsystems; reactions are grouped by the KEGG pathway of their KEGG reaction, so a group may be only a fragment of its pathway. Arrows are two-way because the pipeline did not curate directions.

1. ATP:L-aspartate 4-phosphotransferase, EC 2.7.2.4
   ATP + L-aspartate(1-) <=> 4-phosphonato-L-aspartic acid(2-) + ADP  (intracellular)
   Genes: AnaeK_2045 or AnaeK_3655 or MetaCyc_GHB0_2067_MONOMER or MetaCyc_GHB0_3707_MONOMER

2. L-Aspartate-4-semialdehyde:NADP+ oxidoreductase (phosphorylating), EC 1.2.1.11
   H(+) + 4-phosphonato-L-aspartic acid(2-) + NADPH <=> L-aspartate 4-semialdehyde + NADP(+) + phosphate  (intracellular)
   Genes: AnaeK_0410 or AnaeK_3644 or MetaCyc_GHB0_413_MONOMER or MetaCyc_GHB0_3696_MONOMER

3. L-Homoserine:NAD+ oxidoreductase, EC 1.1.1.3
   H(+) + NADH(2-) + L-aspartate 4-semialdehyde <=> L-homoserine zwitterion + NAD(+)  (intracellular)
   Genes: AnaeK_2222 or AnaeK_4040

4. L-homoserine:NADP+ oxidoreductase, EC 1.1.1.3
   H(+) + L-aspartate 4-semialdehyde + NADPH <=> L-homoserine zwitterion + NADP(+)  (intracellular)
   Genes: AnaeK_2222 or AnaeK_4040 or MetaCyc_GHB0_2246_MONOMER or MetaCyc_GHB0_2489_MONOMER or MetaCyc_GHB0_4099_MONOMER

5. 2,3,4,5-Tetrahydrodipicolinate:NADP+ oxidoreductase, EC 1.3.1.26
   H(+) + NADPH + (S)-2,3-dihydrodipicolinate <=> (S)-2,3,4,5-tetrahydrodipicolinate(2-) + NADP(+)  (intracellular)
   Genes: AnaeK_4155 or AnaeK_4191

6. 2,3,4,5-Tetrahydrodipicolinate:NAD+ oxidoreductase, EC 1.3.1.26
   H(+) + NADH(2-) + (S)-2,3-dihydrodipicolinate <=> (S)-2,3,4,5-tetrahydrodipicolinate(2-) + NAD(+)  (intracellular)
   Genes: AnaeK_4155 or AnaeK_4191

7. Succinyl-CoA:2,3,4,5-tetrahydropyridine-2,6-dicarboxylate N-succinyltransferase, EC 2.3.1.117
   H2O + (S)-2,3,4,5-tetrahydrodipicolinate(2-) + succinyl-CoA(5-) <=> CoA + L-2-succinylamino-6-oxoheptanedioate(3-)  (intracellular)
   Genes: AnaeK_3892

8. N-Succinyl-L-2,6-diaminoheptanedioate:2-oxoglutarate amino-transferase, EC 2.6.1.17
   L-2-succinylamino-6-oxoheptanedioate(3-) + L-glutamate <=> N-(3-carboxylatopropionyl)-LL-2,6-diaminopimelate(2-) + 2-oxoglutarate  (intracellular)
   Genes: AnaeK_2785 or AnaeK_3182 or MetaCyc_GHB0_2825_MONOMER

9. acetyl-CoA:2-oxoglutarate C-acetyltransferase (thioester-hydrolysing, carboxymethyl forming), EC 2.3.3.14, 4.1.3.21
   H2O + 2-oxoglutarate + acetyl-CoA(4-) <=> H(+) + (2R)-homocitrate + CoA  (intracellular)
   Genes: AnaeK_2424 or MetaCyc_GHB0_2456_MONOMER

10. 2-Hydroxybutane-1,2,4-tricarboxylate hydro-lyase, EC 4.2.1.114, 4.2.1.36, 4.2.1.79
   H2O + but-1-ene-1,2,4-tricarboxylate <=> (2R)-homocitrate  (intracellular)
   Genes: AnaeK_3723

11. N-Succinyl-LL-2,6-diaminoheptanedioate amidohydrolase, EC 3.5.1.18
   succinate(2-) + (2S,6S)-2,6-diaminopimelic acid dizwitterion <=> N-(3-carboxylatopropionyl)-LL-2,6-diaminopimelate(2-) + H2O  (intracellular)
   Genes: AnaeK_3891 or MetaCyc_GHB0_3947_MONOMER

12. R04336, EC 3.5.99.-
   H(+) + H2O + (S)-2,3,4,5-tetrahydrodipicolinate(2-) <=> (S)-2-amino-6-oxopimelate  (intracellular)

13. L-aspartate-4-semialdehyde hydro-lyase [adding pyruvate and cyclizing; (2S,4S)-4-hydroxy-2,3,4,5-tetrahydrodipicolinate-forming], EC 4.3.3.-, 4.3.3.7
   pyruvate + L-aspartate 4-semialdehyde <=> H(+) + H2O + (4S)-4-hydroxy-2,3,4,5-tetrahydro-(2S)-dipicolinate  (intracellular)
   Genes: AnaeK_4192 or MetaCyc_GHB0_4251_MONOMER

14. UDP-N-acetylmuramoyl-L-alanyl-D-glutamyl-meso-2,6-diaminoheptanedioate:D-alanyl-D-alanine ligase(ADP-forming), EC 6.3.2.10, 6.3.2.15
   H(+) + UDP-N-acetylmuramoyl-L-alanyl-D-glutamyl-6-carboxy-L-lysyl-D-alanyl-D-alanine + ADP + phosphate <=> UDP-N-acetylmuramoyl-L-alanyl-D-gamma-glutamyl-meso-2,6-diaminoheptanedioate(4-) + ATP + D-alanyl-D-alanine  (intracellular)
   Genes: AnaeK_3823 or MetaCyc_GHB0_3879_MONOMER

15. UDP-N-acetylmuramoyl-L-alanyl-D-glutamate:(L)-meso-2,6-diaminoheptanedioate gamma-ligase (ADP-forming), EC 6.3.2.13
   H(+) + UDP-N-acetylmuramoyl-L-alanyl-D-gamma-glutamyl-meso-2,6-diaminoheptanedioate(4-) + ADP + phosphate <=> ATP + meso-2,6-diaminopimelic acid dizwitterion + UDP-N-acetylmuramoyl-L-alanyl-D-glutamate(4-)  (intracellular)
   Genes: AnaeK_3822 or MetaCyc_GHB0_3878_MONOMER

16. LL-2,6-Diaminoheptanedioate 2-epimerase, EC 5.1.1.7
   (2S,6S)-2,6-diaminopimelic acid dizwitterion <=> meso-2,6-diaminopimelic acid dizwitterion  (intracellular)
   Genes: AnaeK_0605 or MetaCyc_GHB0_609_MONOMER

17. meso-2,6-diaminoheptanedioate carboxy-lyase (L-lysine-forming), EC 4.1.1.20
   H(+) + meso-2,6-diaminopimelic acid dizwitterion <=> CO(2) + L-lysinium(1+)  (intracellular)
   Genes: AnaeK_4193 or MetaCyc_GHB0_4252_MONOMER

Genes: AnaeK_2045, AnaeK_3655, MetaCyc_GHB0_2067_MONOMER, MetaCyc_GHB0_3707_MONOMER, AnaeK_0410, AnaeK_3644, MetaCyc_GHB0_413_MONOMER, MetaCyc_GHB0_3696_MONOMER, AnaeK_2222, AnaeK_4040, MetaCyc_GHB0_2246_MONOMER, MetaCyc_GHB0_2489_MONOMER, MetaCyc_GHB0_4099_MONOMER, AnaeK_3823, MetaCyc_GHB0_3879_MONOMER, AnaeK_4192, MetaCyc_GHB0_4251_MONOMER, AnaeK_4155, AnaeK_4191, AnaeK_3892, AnaeK_2785, AnaeK_3182, MetaCyc_GHB0_2825_MONOMER, AnaeK_3891, MetaCyc_GHB0_3947_MONOMER, AnaeK_0605, MetaCyc_GHB0_609_MONOMER, AnaeK_4193, MetaCyc_GHB0_4252_MONOMER, AnaeK_2424, MetaCyc_GHB0_2456_MONOMER, AnaeK_3822, MetaCyc_GHB0_3878_MONOMER, AnaeK_3723

Subsystem: Lysine biosynthesis